Histidine metabolism in Escherichia coli str. K-12 substr. MG1655
Subsystem of pMeOH (Rodri-rf/Metabolic_engineering_weird_tests), a genome-scale metabolic model of Escherichia coli str. K-12 substr. MG1655. It holds 10 reactions and 9 genes.
The model file names no subsystems; reactions are grouped by the subsystem or pathway that their identifiers have in BiGG, VMH, KEGG or MetaCyc, so a group may be only a fragment of its pathway.

1. Phosphoribosylpyrophosphate synthetase (PRPPS), EC 2.7.6.1
   ATP + Alpha-D-Ribose 5-phosphate <=> AMP + H+ + 5-Phospho-alpha-D-ribose 1-diphosphate  (cytosol)
   Genes: prs [b1207]

2. ATP phosphoribosyltransferase (ATPPRT), EC 2.4.2.17
   ATP + 5-Phospho-alpha-D-ribose 1-diphosphate => Diphosphate + 1-(5-Phosphoribosyl)-ATP  (cytosol)
   Genes: hisG [b2019]

3. Phosphoribosyl-ATP pyrophosphatase (PRATPP), EC 3.6.1.31
   H2O + 1-(5-Phosphoribosyl)-ATP => H+ + Diphosphate + 1-(5-Phosphoribosyl)-AMP  (cytosol)
   Genes: hisI [b2026]

4. Phosphoribosyl-AMP cyclohydrolase (PRAMPC), EC 3.5.4.19
   H2O + 1-(5-Phosphoribosyl)-AMP => 1-(5-Phosphoribosyl)-5-[(5-phosphoribosylamino)methylideneamino]imidazole-4-carboxamide  (cytosol)
   Genes: hisI [b2026]

5. 1-(5-phosphoribosyl)-5-[(5-phosphoribosylamino)methylideneamino)imidazole-4-carboxamide isomerase (PRMICI), EC 5.3.1.16
   1-(5-Phosphoribosyl)-5-[(5-phosphoribosylamino)methylideneamino]imidazole-4-carboxamide <=> 5-[(5-phospho-1-deoxyribulos-1-ylamino)methylideneamino]-1-(5-phosphoribosyl)imidazole-4-carboxamide  (cytosol)
   Genes: hisA [b2024]

6. Imidazole-glycerol-3-phosphate synthase (IG3PS), EC 4.1.3.-, 2.4.2.-
   L-Glutamine + 5-[(5-phospho-1-deoxyribulos-1-ylamino)methylideneamino]-1-(5-phosphoribosyl)imidazole-4-carboxamide => 5-Amino-1-(5-Phospho-D-ribosyl)imidazole-4-carboxamide + D-erythro-1-(Imidazol-4-yl)glycerol 3-phosphate + L-Glutamate + H+  (cytosol)
   Genes: hisH [b2023] and hisF [b2025]

7. Imidazoleglycerol-phosphate dehydratase (IGPDH), EC 4.2.1.19
   D-erythro-1-(Imidazol-4-yl)glycerol 3-phosphate => H2O + 3-(Imidazol-4-yl)-2-oxopropyl phosphate  (cytosol)
   Genes: hisB [b2022]

8. Histidinol-phosphate transaminase (HSTPT), EC 2.6.1.9
   L-Glutamate + 3-(Imidazol-4-yl)-2-oxopropyl phosphate => 2-Oxoglutarate + L-Histidinol phosphate  (cytosol)
   Genes: hisC [b2021]

9. Histidinol-phosphatase (HISTP), EC 3.1.3.15
   H2O + L-Histidinol phosphate => L-Histidinol + Phosphate  (cytosol)
   Genes: hisB [b2022]

10. Histidinol dehydrogenase (HISTD), EC 1.1.1.23
   H2O + L-Histidinol + 2 NAD+ => 3 H+ + L-Histidine + 2 NADH  (cytosol)
   Genes: hisD [b2020]

Genes: hisG, hisD, hisB, prs, hisI, hisA, hisC, hisH, hisF